Metabolic pathways - Helicobacter pylori UM299 (part 1 of 4)
KEGG pathway hpym01100
Organism: Helicobacter pylori UM299 (Prokaryotes > Bacteria > Campylobacterota > Helicobacter)
Derived from the reference map by orthology, which does not show that the pathway is active here.
Class: Pathway map

Fatty acid biosynthesis, elongation (module M00083, complete in this genome):
(1) Acetyl-[acyl-carrier protein] + Malonyl-[acyl-carrier protein] <=> Acetoacetyl-[acp]. Acetyl-[acyl-carrier protein] + Malonyl-[acyl-carrier protein] <=> Acetoacetyl-[acp] + CO2 + Acyl-carrier protein (R04355, EC 2.3.1.179). Catalysed by 3-oxoacyl-[acyl-carrier-protein] synthase II: K749_01495.
(2) Acetoacetyl-[acp] <=> (3R)-3-Hydroxybutanoyl-[acyl-carrier protein]. (3R)-3-Hydroxybutanoyl-[acyl-carrier protein] + NADP+ <=> Acetoacetyl-[acp] + NADPH + H+ (R04533, EC 1.1.1.100). Catalysed by 3-oxoacyl-[acyl-carrier protein] reductase: K749_01510.
(3) (3R)-3-Hydroxybutanoyl-[acyl-carrier protein] <=> But-2-enoyl-[acyl-carrier protein]. (3R)-3-Hydroxybutanoyl-[acyl-carrier protein] <=> But-2-enoyl-[acyl-carrier protein] + H2O (R04428, EC 4.2.1.59). Catalysed by 3-hydroxyacyl-[acyl-carrier-protein] dehydratase: K749_05695.
(4) But-2-enoyl-[acyl-carrier protein] <=> Butyryl-[acp]. Butyryl-[acp] + NAD+ <=> But-2-enoyl-[acyl-carrier protein] + NADH + H+ (R04429, EC 1.3.1.9). Catalysed by enoyl-[acyl-carrier protein] reductase I: K749_04710. Alternatively: Butyryl-[acp] + NADP+ <=> But-2-enoyl-[acyl-carrier protein] + NADPH + H+ (R04430, EC 1.3.1.10). Catalysed by enoyl-[acyl-carrier protein] reductase I: K749_04710.
(5) Butyryl-[acp] + Malonyl-[acyl-carrier protein] <=> 3-Oxohexanoyl-[acp]. Butyryl-[acp] + Malonyl-[acyl-carrier protein] <=> 3-Oxohexanoyl-[acp] + CO2 + Acyl-carrier protein (R04952, EC 2.3.1.179). Catalysed by 3-oxoacyl-[acyl-carrier-protein] synthase II: K749_01495.
(6) 3-Oxohexanoyl-[acp] <=> (3R)-3-Hydroxyhexanoyl-[acyl-carrier protein]. (3R)-3-Hydroxyhexanoyl-[acyl-carrier protein] + NADP+ <=> 3-Oxohexanoyl-[acp] + NADPH + H+ (R04953, EC 1.1.1.100). Catalysed by 3-oxoacyl-[acyl-carrier protein] reductase: K749_01510.
(7) (3R)-3-Hydroxyhexanoyl-[acyl-carrier protein] <=> trans-Hex-2-enoyl-[acp]. (3R)-3-Hydroxyhexanoyl-[acyl-carrier protein] <=> trans-Hex-2-enoyl-[acp] + H2O (R04954, EC 4.2.1.59). Catalysed by 3-hydroxyacyl-[acyl-carrier-protein] dehydratase: K749_05695.
(8) trans-Hex-2-enoyl-[acp] <=> Hexanoyl-[acp]. Hexanoyl-[acp] + NAD+ <=> trans-Hex-2-enoyl-[acp] + NADH + H+ (R04955, EC 1.3.1.9). Catalysed by enoyl-[acyl-carrier protein] reductase I: K749_04710. Alternatively: Hexanoyl-[acp] + NADP+ <=> trans-Hex-2-enoyl-[acp] + NADPH + H+ (R04956, EC 1.3.1.10). Catalysed by enoyl-[acyl-carrier protein] reductase I: K749_04710.
(9) Hexanoyl-[acp] + Malonyl-[acyl-carrier protein] <=> 3-Oxooctanoyl-[acp]. Hexanoyl-[acp] + Malonyl-[acyl-carrier protein] <=> 3-Oxooctanoyl-[acp] + CO2 + Acyl-carrier protein (R04957, EC 2.3.1.179). Catalysed by 3-oxoacyl-[acyl-carrier-protein] synthase II: K749_01495.
(10) 3-Oxooctanoyl-[acp] <=> (3R)-3-Hydroxyoctanoyl-[acyl-carrier protein]. (3R)-3-Hydroxyoctanoyl-[acyl-carrier protein] + NADP+ <=> 3-Oxooctanoyl-[acp] + NADPH + H+ (R04536, EC 1.1.1.100). Catalysed by 3-oxoacyl-[acyl-carrier protein] reductase: K749_01510.
(11) (3R)-3-Hydroxyoctanoyl-[acyl-carrier protein] <=> trans-Oct-2-enoyl-[acp]. (3R)-3-Hydroxyoctanoyl-[acyl-carrier protein] <=> trans-Oct-2-enoyl-[acp] + H2O (R04537, EC 4.2.1.59). Catalysed by 3-hydroxyacyl-[acyl-carrier-protein] dehydratase: K749_05695.
(12) trans-Oct-2-enoyl-[acp] <=> Octanoyl-[acp]. Octanoyl-[acp] + NAD+ <=> trans-Oct-2-enoyl-[acp] + NADH + H+ (R04958, EC 1.3.1.9). Catalysed by enoyl-[acyl-carrier protein] reductase I: K749_04710. Alternatively: Octanoyl-[acp] + NADP+ <=> trans-Oct-2-enoyl-[acp] + NADPH + H+ (R04959, EC 1.3.1.10). Catalysed by enoyl-[acyl-carrier protein] reductase I: K749_04710.
(13) Octanoyl-[acp] + Malonyl-[acyl-carrier protein] <=> 3-Oxodecanoyl-[acp]. Octanoyl-[acp] + Malonyl-[acyl-carrier protein] <=> 3-Oxodecanoyl-[acp] + CO2 + Acyl-carrier protein (R04960, EC 2.3.1.179). Catalysed by 3-oxoacyl-[acyl-carrier-protein] synthase II: K749_01495.
(14) 3-Oxodecanoyl-[acp] <=> (3R)-3-Hydroxydecanoyl-[acyl-carrier protein]. (3R)-3-Hydroxydecanoyl-[acyl-carrier protein] + NADP+ <=> 3-Oxodecanoyl-[acp] + NADPH (R04534, EC 1.1.1.100). Catalysed by 3-oxoacyl-[acyl-carrier protein] reductase: K749_01510.
(15) (3R)-3-Hydroxydecanoyl-[acyl-carrier protein] <=> trans-Dec-2-enoyl-[acp]. (3R)-3-Hydroxydecanoyl-[acyl-carrier protein] <=> trans-Dec-2-enoyl-[acp] + H2O (R04535, EC 4.2.1.59). Catalysed by 3-hydroxyacyl-[acyl-carrier-protein] dehydratase: K749_05695.
(16) trans-Dec-2-enoyl-[acp] <=> Decanoyl-[acp]. Decanoyl-[acp] + NAD+ <=> trans-Dec-2-enoyl-[acp] + NADH + H+ (R04961, EC 1.3.1.9). Catalysed by enoyl-[acyl-carrier protein] reductase I: K749_04710. Alternatively: Decanoyl-[acp] + NADP+ <=> trans-Dec-2-enoyl-[acp] + NADPH + H+ (R04962, EC 1.3.1.10). Catalysed by enoyl-[acyl-carrier protein] reductase I: K749_04710.
(17) Decanoyl-[acp] + Malonyl-[acyl-carrier protein] <=> 3-Oxododecanoyl-[acp]. Decanoyl-[acp] + Malonyl-[acyl-carrier protein] <=> 3-Oxododecanoyl-[acp] + CO2 + Acyl-carrier protein (R04963, EC 2.3.1.179). Catalysed by 3-oxoacyl-[acyl-carrier-protein] synthase II: K749_01495.
(18) 3-Oxododecanoyl-[acp] <=> (3R)-3-Hydroxydodecanoyl-[acyl-carrier protein]. (3R)-3-Hydroxydodecanoyl-[acyl-carrier protein] + NADP+ <=> 3-Oxododecanoyl-[acp] + NADPH + H+ (R04964, EC 1.1.1.100). Catalysed by 3-oxoacyl-[acyl-carrier protein] reductase: K749_01510.
(19) (3R)-3-Hydroxydodecanoyl-[acyl-carrier protein] <=> trans-Dodec-2-enoyl-[acp]. (3R)-3-Hydroxydodecanoyl-[acyl-carrier protein] <=> trans-Dodec-2-enoyl-[acp] + H2O (R04965, EC 4.2.1.59). Catalysed by 3-hydroxyacyl-[acyl-carrier-protein] dehydratase: K749_05695.
(20) trans-Dodec-2-enoyl-[acp] <=> Dodecanoyl-[acyl-carrier protein]. Dodecanoyl-[acyl-carrier protein] + NAD+ <=> trans-Dodec-2-enoyl-[acp] + NADH + H+ (R04724, EC 1.3.1.9). Catalysed by enoyl-[acyl-carrier protein] reductase I: K749_04710. Alternatively: Dodecanoyl-[acyl-carrier protein] + NADP+ <=> trans-Dodec-2-enoyl-[acp] + NADPH + H+ (R04725, EC 1.3.1.10). Catalysed by enoyl-[acyl-carrier protein] reductase I: K749_04710.
(21) Dodecanoyl-[acyl-carrier protein] + Malonyl-[acyl-carrier protein] <=> 3-Oxotetradecanoyl-[acp]. Dodecanoyl-[acyl-carrier protein] + Malonyl-[acyl-carrier protein] <=> 3-Oxotetradecanoyl-[acp] + CO2 + Acyl-carrier protein (R04726, EC 2.3.1.179). Catalysed by 3-oxoacyl-[acyl-carrier-protein] synthase II: K749_01495.
(22) 3-Oxotetradecanoyl-[acp] <=> (3R)-3-Hydroxytetradecanoyl-[acyl-carrier protein]. (3R)-3-Hydroxytetradecanoyl-[acyl-carrier protein] + NADP+ <=> 3-Oxotetradecanoyl-[acp] + NADPH + H+ (R04566, EC 1.1.1.100). Catalysed by 3-oxoacyl-[acyl-carrier protein] reductase: K749_01510.
(23) (3R)-3-Hydroxytetradecanoyl-[acyl-carrier protein] <=> trans-Tetradec-2-enoyl-[acp]. (3R)-3-Hydroxytetradecanoyl-[acyl-carrier protein] <=> trans-Tetradec-2-enoyl-[acp] + H2O (R04568, EC 4.2.1.59). Catalysed by 3-hydroxyacyl-[acyl-carrier-protein] dehydratase: K749_05695.
(24) trans-Tetradec-2-enoyl-[acp] <=> Tetradecanoyl-[acp]. Tetradecanoyl-[acp] + NAD+ <=> trans-Tetradec-2-enoyl-[acp] + NADH + H+ (R04966, EC 1.3.1.9). Catalysed by enoyl-[acyl-carrier protein] reductase I: K749_04710. Alternatively: Tetradecanoyl-[acp] + NADP+ <=> trans-Tetradec-2-enoyl-[acp] + NADPH + H+ (R04967, EC 1.3.1.10). Catalysed by enoyl-[acyl-carrier protein] reductase I: K749_04710.
(25) Tetradecanoyl-[acp] + Malonyl-[acyl-carrier protein] <=> 3-Oxohexadecanoyl-[acp]. Tetradecanoyl-[acp] + Malonyl-[acyl-carrier protein] <=> 3-Oxohexadecanoyl-[acp] + CO2 + Acyl-carrier protein (R04968, EC 2.3.1.179). Catalysed by 3-oxoacyl-[acyl-carrier-protein] synthase II: K749_01495.
(26) 3-Oxohexadecanoyl-[acp] <=> (3R)-3-Hydroxypalmitoyl-[acyl-carrier protein]. (3R)-3-Hydroxypalmitoyl-[acyl-carrier protein] + NADP+ <=> 3-Oxohexadecanoyl-[acp] + NADPH + H+ (R04543, EC 1.1.1.100). Catalysed by 3-oxoacyl-[acyl-carrier protein] reductase: K749_01510.
(27) (3R)-3-Hydroxypalmitoyl-[acyl-carrier protein] <=> trans-Hexadec-2-enoyl-[acp]. (3R)-3-Hydroxypalmitoyl-[acyl-carrier protein] <=> trans-Hexadec-2-enoyl-[acp] + H2O (R04544, EC 4.2.1.59). Catalysed by 3-hydroxyacyl-[acyl-carrier-protein] dehydratase: K749_05695.
(28) trans-Hexadec-2-enoyl-[acp] <=> Hexadecanoyl-[acp]. Hexadecanoyl-[acp] + NAD+ <=> trans-Hexadec-2-enoyl-[acp] + NADH + H+ (R04969, EC 1.3.1.9). Catalysed by enoyl-[acyl-carrier protein] reductase I: K749_04710. Alternatively: Hexadecanoyl-[acp] + NADP+ <=> trans-Hexadec-2-enoyl-[acp] + NADPH + H+ (R04970, EC 1.3.1.10). Catalysed by enoyl-[acyl-carrier protein] reductase I: K749_04710.

Heme biosynthesis, plants and bacteria, glutamate => heme (module M00121, complete in this genome):
(1) L-Glutamate <=> L-Glutamyl-tRNA(Glu). tRNA(Glu) + L-Glutamate + ATP <=> L-Glutamyl-tRNA(Glu) + Diphosphate + AMP (R05578, EC 6.1.1.17, 6.1.1.24). Catalysed by glutamyl-tRNA synthetase: K749_03330; nondiscriminating glutamyl-tRNA synthetase: K749_01935.
(2) L-Glutamyl-tRNA(Glu) <=> (S)-4-Amino-5-oxopentanoate. L-Glutamyl-tRNA(Glu) + NADPH + H+ <=> (S)-4-Amino-5-oxopentanoate + tRNA(Glu) + NADP+ (R04109, EC 1.2.1.70). Catalysed by glutamyl-tRNA reductase: K749_04465.
(3) (S)-4-Amino-5-oxopentanoate <=> 5-Aminolevulinate. 5-Aminolevulinate <=> (S)-4-Amino-5-oxopentanoate (R02272, EC 5.4.3.8). Catalysed by glutamate-1-semialdehyde 2,1-aminomutase: K749_04115.
(4) 5-Aminolevulinate <=> Porphobilinogen. 2 5-Aminolevulinate <=> Porphobilinogen + 2 H2O (R00036, EC 4.2.1.24). Catalysed by porphobilinogen synthase: K749_04875.
(5) Porphobilinogen <=> Hydroxymethylbilane. 4 Porphobilinogen + H2O <=> Hydroxymethylbilane + 4 Ammonia (R00084, EC 2.5.1.61). Catalysed by hydroxymethylbilane synthase: hemC (K749_04475).
(6) Hydroxymethylbilane <=> Uroporphyrinogen III. Hydroxymethylbilane <=> Uroporphyrinogen III + H2O (R03165, EC 4.2.1.75). Catalysed by uroporphyrinogen-III synthase: K749_07665.
(7) Uroporphyrinogen III <=> Coproporphyrinogen III. Uroporphyrinogen III <=> Coproporphyrinogen III + 4 CO2 (R03197, EC 4.1.1.37). Catalysed by uroporphyrinogen decarboxylase: K749_01745.
(8) Coproporphyrinogen III <=> Protoporphyrinogen IX. Coproporphyrinogen III + 2 S-Adenosyl-L-methionine <=> Protoporphyrinogen IX + 2 CO2 + 2 L-Methionine + 2 5'-Deoxyadenosine (R06895, EC 1.3.98.3). Catalysed by oxygen-independent coproporphyrinogen III oxidase: K749_02060.
(9) Protoporphyrinogen IX <=> Protoporphyrin. Protoporphyrinogen IX + 3 Acceptor <=> Protoporphyrin + 3 Reduced acceptor (R12605, EC 1.3.99.-). Catalysed by protoporphyrinogen IX oxidase: K749_06530.
(10) Protoporphyrin <=> Heme. Protoporphyrin + Fe2+ <=> Heme + 2 H+ (R00310, EC 4.98.1.1). Catalysed by protoporphyrin/coproporphyrin ferrochelatase: K749_08595.

Deoxyribonucleotide biosynthesis, ADP/GDP/CDP/UDP => dATP/dGTP/dCTP/dUTP (module M00053, complete in this genome):
(1) ADP <=> dADP. dADP + Thioredoxin disulfide + H2O <=> Thioredoxin + ADP (R02017, EC 1.17.4.1). Catalysed by ribonucleoside-diphosphate reductase alpha chain: K749_02115; ribonucleoside-diphosphate reductase beta chain: K749_00285.
(2) dADP <=> dATP. ATP + dADP <=> ADP + dATP (R01137, EC 2.7.4.6). Catalysed by nucleoside-diphosphate kinase: K749_04695.
(3) New starting compound: GDP <=> dGDP. dGDP + Thioredoxin disulfide + H2O <=> GDP + Thioredoxin (R02019, EC 1.17.4.1). Catalysed by ribonucleoside-diphosphate reductase alpha chain: K749_02115; ribonucleoside-diphosphate reductase beta chain: K749_00285.
(4) dGDP <=> dGTP. ATP + dGDP <=> ADP + dGTP (R01857, EC 2.7.4.6). Catalysed by nucleoside-diphosphate kinase: K749_04695.
(5) New starting compound: CDP <=> dCDP. dCDP + Thioredoxin disulfide + H2O <=> Thioredoxin + CDP (R02024, EC 1.17.4.1). Catalysed by ribonucleoside-diphosphate reductase alpha chain: K749_02115; ribonucleoside-diphosphate reductase beta chain: K749_00285.
(6) dCDP <=> dCTP. ATP + dCDP <=> ADP + dCTP (R02326, EC 2.7.4.6). Catalysed by nucleoside-diphosphate kinase: K749_04695.
(7) New starting compound: UDP <=> dUDP. dUDP + Thioredoxin disulfide + H2O <=> Thioredoxin + UDP (R02018, EC 1.17.4.1). Catalysed by ribonucleoside-diphosphate reductase alpha chain: K749_02115; ribonucleoside-diphosphate reductase beta chain: K749_00285.
(8) dUDP <=> dUTP. ATP + dUDP <=> ADP + dUTP (R02331, EC 2.7.4.6). Catalysed by nucleoside-diphosphate kinase: K749_04695.

PreQ1 biosynthesis, GTP => 7-Aminomethyl-7-deazaguanine (module M00988, complete in this genome):
(1) GTP <=> Formamidopyrimidine nucleoside triphosphate. GTP + H2O <=> Formamidopyrimidine nucleoside triphosphate (R00428, EC 3.5.4.16). Catalysed by GTP cyclohydrolase IA: K749_00940; GTP cyclohydrolase I: K749_00775.
(2) Formamidopyrimidine nucleoside triphosphate <=> 2,5-Diaminopyrimidine nucleoside triphosphate. Formamidopyrimidine nucleoside triphosphate + H2O <=> 2,5-Diaminopyrimidine nucleoside triphosphate + Formate (R05046, EC 3.5.4.16). Catalysed by GTP cyclohydrolase IA: K749_00940; GTP cyclohydrolase I: K749_00775.
(3) 2,5-Diaminopyrimidine nucleoside triphosphate <=> 2,5-Diamino-6-(5'-triphosphoryl-3',4'-trihydroxy-2'-oxopentyl)-amino-4-oxopyrimidine (R05048, EC 3.5.4.16). Catalysed by GTP cyclohydrolase IA: K749_00940; GTP cyclohydrolase I: K749_00775.
(4) 2,5-Diamino-6-(5'-triphosphoryl-3',4'-trihydroxy-2'-oxopentyl)-amino-4-oxopyrimidine <=> 7,8-Dihydroneopterin 3'-triphosphate. 7,8-Dihydroneopterin 3'-triphosphate + H2O <=> 2,5-Diamino-6-(5'-triphosphoryl-3',4'-trihydroxy-2'-oxopentyl)-amino-4-oxopyrimidine (R04639, EC 3.5.4.16). Catalysed by GTP cyclohydrolase IA: K749_00940; GTP cyclohydrolase I: K749_00775.
(5) 7,8-Dihydroneopterin 3'-triphosphate <=> 6-Carboxy-5,6,7,8-tetrahydropterin. 7,8-Dihydroneopterin 3'-triphosphate + H2O <=> 6-Carboxy-5,6,7,8-tetrahydropterin + Acetaldehyde + Triphosphate (R09959, EC 4.1.2.50). Catalysed by 6-pyruvoyltetrahydropterin/6-carboxytetrahydropterin synthase: K749_00920.
(6) 6-Carboxy-5,6,7,8-tetrahydropterin <=> 7-Carboxy-7-carbaguanine. 6-Carboxy-5,6,7,8-tetrahydropterin <=> 7-Carboxy-7-carbaguanine + Ammonia (R10002, EC 4.3.99.3). Catalysed by 7-carboxy-7-deazaguanine synthase: K749_00915.
(7) 7-Carboxy-7-carbaguanine <=> 7-Cyano-7-carbaguanine. 2 ATP + Ammonia + 7-Carboxy-7-carbaguanine <=> 2 AMP + 2 Diphosphate + 7-Cyano-7-carbaguanine (R09978, EC 6.3.4.20). Catalysed by 7-cyano-7-deazaguanine synthase: K749_01915.
(8) 7-Cyano-7-carbaguanine <=> 7-Aminomethyl-7-carbaguanine. 7-Aminomethyl-7-carbaguanine + 2 NADP+ <=> 7-Cyano-7-carbaguanine + 2 NADPH + 2 H+ (R07605, EC 1.7.1.13). Catalysed by 7-cyano-7-deazaguanine reductase: K749_06895.

Shikimate pathway, phosphoenolpyruvate + erythrose-4P => chorismate (module M00022, complete in this genome):
(1) Phosphoenolpyruvate + D-Erythrose 4-phosphate <=> 2-Dehydro-3-deoxy-D-arabino-heptonate 7-phosphate. Phosphoenolpyruvate + D-Erythrose 4-phosphate + H2O <=> 2-Dehydro-3-deoxy-D-arabino-heptonate 7-phosphate + Orthophosphate (R01826, EC 2.5.1.54). Catalysed by 3-deoxy-7-phosphoheptulonate synthase: K749_05030.
(2) 2-Dehydro-3-deoxy-D-arabino-heptonate 7-phosphate <=> 3-Dehydroquinate. 2-Dehydro-3-deoxy-D-arabino-heptonate 7-phosphate <=> 3-Dehydroquinate + Orthophosphate (R03083, EC 4.2.3.4). Catalysed by 3-dehydroquinate synthase: K749_04235.
(3) 3-Dehydroquinate <=> 3-Dehydroshikimate. 3-Dehydroquinate <=> 3-Dehydroshikimate + H2O (R03084, EC 4.2.1.10). Catalysed by 3-dehydroquinate dehydratase II: K749_03580.
(4) 3-Dehydroshikimate <=> Shikimate. Shikimate + NADP+ <=> 3-Dehydroshikimate + NADPH + H+ (R02413, EC 1.1.1.25). Catalysed by shikimate dehydrogenase: K749_07535.
(5) Shikimate <=> Shikimate 3-phosphate. ATP + Shikimate <=> ADP + Shikimate 3-phosphate (R02412, EC 2.7.1.71). Catalysed by shikimate kinase: K749_04905.
(6) Shikimate 3-phosphate <=> 5-O-(1-Carboxyvinyl)-3-phosphoshikimate. Phosphoenolpyruvate + Shikimate 3-phosphate <=> Orthophosphate + 5-O-(1-Carboxyvinyl)-3-phosphoshikimate (R03460, EC 2.5.1.19). Catalysed by 3-phosphoshikimate 1-carboxyvinyltransferase: K749_00480.
(7) 5-O-(1-Carboxyvinyl)-3-phosphoshikimate <=> Chorismate. 5-O-(1-Carboxyvinyl)-3-phosphoshikimate <=> Chorismate + Orthophosphate (R01714, EC 4.2.3.5). Catalysed by chorismate synthase: K749_02050.

Citrate cycle, first carbon oxidation, oxaloacetate => 2-oxoglutarate (module M00010, complete in this genome):
(1) Oxaloacetate + Acetyl-CoA <=> Citrate. Citrate + CoA <=> Acetyl-CoA + H2O + Oxaloacetate (R00351, EC 2.3.3.1). Catalysed by citrate synthase: K749_06960.
(2) Citrate <=> Isocitrate. Citrate <=> cis-Aconitate + H2O (R01325, EC 4.2.1.3). Catalysed by aconitate hydratase 2 / 2-methylisocitrate dehydratase: K749_02740. Then: Isocitrate <=> cis-Aconitate + H2O (R01900, EC 4.2.1.3). Catalysed by aconitate hydratase 2 / 2-methylisocitrate dehydratase: K749_02740. Alternatively: Citrate <=> Isocitrate (R01324, EC 4.2.1.3). Catalysed by aconitate hydratase 2 / 2-methylisocitrate dehydratase: K749_02740.
(3) Isocitrate <=> 2-Oxoglutarate. Isocitrate + NADP+ <=> Oxalosuccinate + NADPH + H+ (R01899, EC 1.1.1.42). Catalysed by isocitrate dehydrogenase: K749_06965. Then: Oxalosuccinate <=> 2-Oxoglutarate + CO2 (R00268, EC 1.1.1.42). Catalysed by isocitrate dehydrogenase: K749_06965. Alternatively: Isocitrate + NADP+ <=> 2-Oxoglutarate + CO2 + NADPH + H+ (R00267, EC 1.1.1.42). Catalysed by isocitrate dehydrogenase: K749_06965.

UDP-MurNAc biosynthesis, Fru-6P => UDP-MurNAc (module M00995, complete in this genome):
(1) D-Fructose 6-phosphate <=> D-Glucosamine 6-phosphate. L-Glutamine + D-Fructose 6-phosphate <=> L-Glutamate + D-Glucosamine 6-phosphate (R00768, EC 2.6.1.16). Catalysed by glutamine---fructose-6-phosphate transaminase (isomerizing): K749_06295.
(2) D-Glucosamine 6-phosphate <=> alpha-D-Glucosamine 1-phosphate. alpha-D-Glucosamine 1-phosphate <=> D-Glucosamine 6-phosphate (R02060, EC 5.4.2.10). Catalysed by phosphoglucosamine mutase: glmM (K749_05390).
(3) alpha-D-Glucosamine 1-phosphate <=> N-Acetyl-alpha-D-glucosamine 1-phosphate. Acetyl-CoA + alpha-D-Glucosamine 1-phosphate <=> CoA + N-Acetyl-alpha-D-glucosamine 1-phosphate (R05332, EC 2.3.1.157). Catalysed by bifunctional UDP-N-acetylglucosamine pyrophosphorylase / glucosamine-1-phosphate N-acetyltransferase: glmU (K749_02140).
(4) N-Acetyl-alpha-D-glucosamine 1-phosphate <=> UDP-N-acetyl-alpha-D-glucosamine. UTP + N-Acetyl-alpha-D-glucosamine 1-phosphate <=> Diphosphate + UDP-N-acetyl-alpha-D-glucosamine (R00416, EC 2.7.7.23). Catalysed by bifunctional UDP-N-acetylglucosamine pyrophosphorylase / glucosamine-1-phosphate N-acetyltransferase: glmU.
(5) UDP-N-acetyl-alpha-D-glucosamine <=> UDP-N-acetyl-3-(1-carboxyvinyl)-D-glucosamine. Phosphoenolpyruvate + UDP-N-acetyl-alpha-D-glucosamine <=> UDP-N-acetyl-3-(1-carboxyvinyl)-D-glucosamine + Orthophosphate (R00660, EC 2.5.1.7). Catalysed by UDP-N-acetylglucosamine 1-carboxyvinyltransferase: K749_01960.
(6) UDP-N-acetyl-3-(1-carboxyvinyl)-D-glucosamine <=> UDP-N-acetylmuramate. UDP-N-acetylmuramate + NAD+ <=> UDP-N-acetyl-3-(1-carboxyvinyl)-D-glucosamine + NADH + H+ (R03191, EC 1.3.1.98). Catalysed by UDP-N-acetylmuramate dehydrogenase: murB (K749_06865). Alternatively: UDP-N-acetylmuramate + NADP+ <=> UDP-N-acetyl-3-(1-carboxyvinyl)-D-glucosamine + NADPH + H+ (R03192, EC 1.3.1.98). Catalysed by UDP-N-acetylmuramate dehydrogenase: murB.

Tryptophan biosynthesis, chorismate => tryptophan (module M00023, complete in this genome):
(1) Chorismate <=> Anthranilate. Chorismate + Ammonia <=> Anthranilate + Pyruvate + H2O (R00985, EC 4.1.3.27). Catalysed by anthranilate synthase component I: K749_07365; anthranilate synthase component II: K749_07370. Alternatively: Chorismate + L-Glutamine <=> Anthranilate + Pyruvate + L-Glutamate (R00986, EC 4.1.3.27). Catalysed by anthranilate synthase component I: K749_07365; anthranilate synthase component II: K749_07370.
(2) Anthranilate <=> N-(5-Phospho-D-ribosyl)anthranilate. N-(5-Phospho-D-ribosyl)anthranilate + Diphosphate <=> Anthranilate + 5-Phospho-alpha-D-ribose 1-diphosphate (R01073, EC 2.4.2.18). Catalysed by anthranilate phosphoribosyltransferase: K749_07375.
(3) N-(5-Phospho-D-ribosyl)anthranilate <=> 1-(2-Carboxyphenylamino)-1-deoxy-D-ribulose 5-phosphate (R03509, EC 5.3.1.24). Catalysed by indole-3-glycerol phosphate synthase / phosphoribosylanthranilate isomerase: K749_07380.
(4) 1-(2-Carboxyphenylamino)-1-deoxy-D-ribulose 5-phosphate <=> Indoleglycerol phosphate. 1-(2-Carboxyphenylamino)-1-deoxy-D-ribulose 5-phosphate <=> Indoleglycerol phosphate + CO2 + H2O (R03508, EC 4.1.1.48). Catalysed by indole-3-glycerol phosphate synthase: K749_04270; indole-3-glycerol phosphate synthase / phosphoribosylanthranilate isomerase: K749_07380.
(5) Indoleglycerol phosphate <=> L-Tryptophan. L-Serine + Indoleglycerol phosphate <=> L-Tryptophan + D-Glyceraldehyde 3-phosphate + H2O (R02722, EC 4.2.1.20). Catalysed by tryptophan synthase alpha chain: K749_07390; tryptophan synthase beta chain: K749_07385.

Threonine biosynthesis, aspartate => homoserine => threonine (module M00018, complete in this genome):
(1) L-Aspartate <=> 4-Phospho-L-aspartate. ATP + L-Aspartate <=> ADP + 4-Phospho-L-aspartate (R00480, EC 2.7.2.4). Catalysed by aspartate kinase: K749_07640.
(2) 4-Phospho-L-aspartate <=> L-Aspartate 4-semialdehyde. L-Aspartate 4-semialdehyde + Orthophosphate + NADP+ <=> 4-Phospho-L-aspartate + NADPH + H+ (R02291, EC 1.2.1.11). Catalysed by aspartate-semialdehyde dehydrogenase: K749_07830.
(3) L-Aspartate 4-semialdehyde <=> L-Homoserine. L-Homoserine + NAD+ <=> L-Aspartate 4-semialdehyde + NADH + H+ (R01773, EC 1.1.1.3). Catalysed by homoserine dehydrogenase: K749_02980. Alternatively: L-Homoserine + NADP+ <=> L-Aspartate 4-semialdehyde + NADPH + H+ (R01775, EC 1.1.1.3). Catalysed by homoserine dehydrogenase: K749_02980.
(4) L-Homoserine <=> O-Phospho-L-homoserine. ATP + L-Homoserine <=> ADP + O-Phospho-L-homoserine (R01771, EC 2.7.1.39). Catalysed by homoserine kinase: K749_03645.
(5) O-Phospho-L-homoserine <=> L-Threonine. O-Phospho-L-homoserine + H2O <=> L-Threonine + Orthophosphate (R01466, EC 4.2.3.1). Catalysed by threonine synthase: K749_05130.

Pyrimidine deoxyribonucleotide biosynthesis, UDP => dTTP (module M00938, complete in this genome):
(1) UDP <=> dUDP. Reaction R02018 (K749_02115, K749_00285), as in step 7 of module M00053.
(2) dUDP <=> dUTP. Reaction R02331 (K749_04695), as in step 8 of module M00053.
(3) dUTP <=> dUMP. dUTP + H2O <=> dUMP + Diphosphate (R02100, EC 3.6.1.23). Catalysed by dUTP diphosphatase: K749_03190.
(4) dUMP <=> dTMP. 5,10-Methylenetetrahydrofolate + dUMP + NADPH + H+ <=> Tetrahydrofolate + dTMP + NADP+ (R06613, EC 2.1.1.148). Catalysed by thymidylate synthase (FAD): K749_06290.
(5) dTMP <=> dTDP. ATP + dTMP <=> ADP + dTDP (R02094, EC 2.7.4.9). Catalysed by dTMP kinase: K749_06580.
(6) dTDP <=> dTTP. ATP + dTDP <=> ADP + dTTP (R02093, EC 2.7.4.6). Catalysed by nucleoside-diphosphate kinase: K749_04695.

CMP-Pse5Ac7Ac biosynthesis, UDP-GlcNAc => CMP-Pse5Ac7Ac (module M01007, complete in this genome):
(1) UDP-N-acetyl-alpha-D-glucosamine <=> UDP-2-acetamido-2,6-dideoxy-beta-L-arabino-hexos-4-ulose. UDP-N-acetyl-alpha-D-glucosamine <=> UDP-2-acetamido-2,6-dideoxy-beta-L-arabino-hexos-4-ulose + H2O (R09697, EC 4.2.1.115). Catalysed by UDP-N-acetylglucosamine 4,6-dehydratase: K749_03075.
(2) UDP-2-acetamido-2,6-dideoxy-beta-L-arabino-hexos-4-ulose <=> UDP-4-amino-4,6-dideoxy-N-acetyl-beta-L-altrosamine. UDP-4-amino-4,6-dideoxy-N-acetyl-beta-L-altrosamine + 2-Oxoglutarate <=> UDP-2-acetamido-2,6-dideoxy-beta-L-arabino-hexos-4-ulose + L-Glutamate (R09825, EC 2.6.1.92). Catalysed by UDP-4-amino-4,6-dideoxy-L-N-acetyl-beta-L-altrosamine transaminase: K749_00295.
(3) UDP-4-amino-4,6-dideoxy-N-acetyl-beta-L-altrosamine <=> UDP-2,4-bis(acetamido)-2,4,6-trideoxy-beta-L-altropyranose. UDP-4-amino-4,6-dideoxy-N-acetyl-beta-L-altrosamine + Acetyl-CoA <=> UDP-2,4-bis(acetamido)-2,4,6-trideoxy-beta-L-altropyranose + CoA (R09842, EC 2.3.1.202). Catalysed by UDP-4-amino-4,6-dideoxy-N-acetyl-beta-L-altrosamine N-acetyltransferase: K749_04015.
(4) UDP-2,4-bis(acetamido)-2,4,6-trideoxy-beta-L-altropyranose <=> 2,4-Bis(acetamido)-2,4,6-trideoxy-beta-L-altropyranose. UDP-2,4-bis(acetamido)-2,4,6-trideoxy-beta-L-altropyranose + H2O <=> 2,4-Bis(acetamido)-2,4,6-trideoxy-beta-L-altropyranose + UDP (R09834, EC 3.6.1.57). Catalysed by UDP-2,4-diacetamido-2,4,6-trideoxy-beta-L-altropyranose hydrolase: K749_04020.
(5) 2,4-Bis(acetamido)-2,4,6-trideoxy-beta-L-altropyranose <=> Pseudaminic acid. 2,4-Bis(acetamido)-2,4,6-trideoxy-beta-L-altropyranose + Phosphoenolpyruvate + H2O <=> Pseudaminic acid + Orthophosphate (R09841, EC 2.5.1.97). Catalysed by pseudaminic acid synthase: K749_04795.
(6) Pseudaminic acid <=> CMP-pseudaminic acid. Pseudaminic acid + CTP <=> CMP-pseudaminic acid + Diphosphate (R09843, EC 2.7.7.81). Catalysed by pseudaminic acid cytidylyltransferase: K749_04025.

Guanine ribonucleotide biosynthesis, IMP => GDP,GTP (module M00050, complete in this genome):
(1) IMP <=> Xanthosine 5'-phosphate. IMP + NAD+ + H2O <=> Xanthosine 5'-phosphate + NADH + H+ (R01130, EC 1.1.1.205). Catalysed by IMP dehydrogenase: K749_03020.
(2) Xanthosine 5'-phosphate <=> GMP. ATP + Xanthosine 5'-phosphate + Ammonia <=> AMP + Diphosphate + GMP (R01230, EC 6.3.5.2). Catalysed by GMP synthase (glutamine-hydrolysing): K749_00540. Alternatively: ATP + Xanthosine 5'-phosphate + L-Glutamine + H2O <=> AMP + Diphosphate + GMP + L-Glutamate (R01231, EC 6.3.5.2). Catalysed by GMP synthase (glutamine-hydrolysing): K749_00540.
(3) GMP <=> GDP. ATP + GMP <=> ADP + GDP (R00332, EC 2.7.4.8). Catalysed by guanylate kinase: K749_04055.
(4) GDP <=> GTP. ATP + GDP <=> ADP + GTP (R00330, EC 2.7.4.6). Catalysed by nucleoside-diphosphate kinase: K749_04695.

Pyrimidine ribonucleotide biosynthesis, UMP => UDP/UTP,CDP/CTP (module M00052, complete in this genome):
(1) UMP <=> UDP. ATP + UMP <=> ADP + UDP (R00158, EC 2.7.4.22). Catalysed by uridylate kinase: K749_02730.
(2) UDP <=> UTP. ATP + UDP <=> ADP + UTP (R00156, EC 2.7.4.6). Catalysed by nucleoside-diphosphate kinase: K749_04695.
(3) UTP <=> CTP. ATP + UTP + Ammonia <=> ADP + Orthophosphate + CTP (R00571, EC 6.3.4.2). Catalysed by CTP synthase: K749_03925. Alternatively: ATP + UTP + L-Glutamine + H2O <=> ADP + Orthophosphate + CTP + L-Glutamate (R00573, EC 6.3.4.2). Catalysed by CTP synthase: K749_03925.
(4) CTP <=> CDP. ATP + CDP <=> ADP + CTP (R00570, EC 2.7.4.6). Catalysed by nucleoside-diphosphate kinase: K749_04695.

ADP-LDmanHep biosynthesis, sedoheptulose-7P => ADP-LDmanHep (module M00064, complete in this genome):
(1) Sedoheptulose 7-phosphate <=> D-glycero-beta-D-manno-Heptose 7-phosphate (R05645, EC 5.3.1.28). Catalysed by D-sedoheptulose 7-phosphate isomerase: K749_03150.
(2) D-glycero-beta-D-manno-Heptose 7-phosphate <=> D-glycero-beta-D-manno-Heptose 1,7-bisphosphate. ATP + D-glycero-beta-D-manno-Heptose 7-phosphate <=> ADP + D-glycero-beta-D-manno-Heptose 1,7-bisphosphate (R05646, EC 2.7.1.167). Catalysed by D-beta-D-heptose 7-phosphate kinase / D-beta-D-heptose 1-phosphate adenosyltransferase: K749_03155.
(3) D-glycero-beta-D-manno-Heptose 1,7-bisphosphate <=> D-glycero-beta-D-manno-Heptose 1-phosphate. D-glycero-beta-D-manno-Heptose 1,7-bisphosphate + H2O <=> D-glycero-beta-D-manno-Heptose 1-phosphate + Orthophosphate (R05647, EC 3.1.3.82). Catalysed by D-glycero-D-manno-heptose 1,7-bisphosphate phosphatase: K749_03165.
(4) D-glycero-beta-D-manno-Heptose 1-phosphate <=> ADP-D-glycero-beta-D-manno-heptose. ATP + D-glycero-beta-D-manno-Heptose 1-phosphate <=> Diphosphate + ADP-D-glycero-beta-D-manno-heptose (R05644, EC 2.7.7.70). Catalysed by D-beta-D-heptose 7-phosphate kinase / D-beta-D-heptose 1-phosphate adenosyltransferase: K749_03155.
(5) ADP-D-glycero-beta-D-manno-heptose <=> ADP-L-glycero-beta-D-manno-heptose (R05176, EC 5.1.3.20). Catalysed by ADP-L-glycero-D-manno-heptose 6-epimerase: K749_03160.

Pentose phosphate pathway, non-oxidative phase, fructose-6P => ribose-5P (module M00007, complete in this genome):
(1) D-Fructose 6-phosphate + D-Glyceraldehyde 3-phosphate <=> D-Erythrose 4-phosphate + D-Xylulose 5-phosphate (R01067, EC 2.2.1.1). Catalysed by transketolase: K749_08960.
(2) D-Erythrose 4-phosphate + D-Fructose 6-phosphate <=> Sedoheptulose 7-phosphate + D-Glyceraldehyde 3-phosphate. Sedoheptulose 7-phosphate + D-Glyceraldehyde 3-phosphate <=> D-Erythrose 4-phosphate + D-Fructose 6-phosphate (R08575, EC 2.2.1.2). Catalysed by transaldolase: K749_06475.
(3) Sedoheptulose 7-phosphate + D-Glyceraldehyde 3-phosphate <=> D-Ribose 5-phosphate + D-Xylulose 5-phosphate (R01641, EC 2.2.1.1). Catalysed by transketolase: K749_08960.
(4) D-Xylulose 5-phosphate <=> D-Ribulose 5-phosphate. D-Ribulose 5-phosphate <=> D-Xylulose 5-phosphate (R01529, EC 5.1.3.1). Catalysed by ribulose-phosphate 3-epimerase: K749_06145.
(5) D-Ribulose 5-phosphate <=> D-Ribose 5-phosphate. D-Ribose 5-phosphate <=> D-Ribulose 5-phosphate (R01056, EC 5.3.1.6). Catalysed by ribose 5-phosphate isomerase B: K749_01580.

Coenzyme A biosynthesis, pantothenate => CoA (module M00120, complete in this genome):
(1) Pantothenate <=> D-4'-Phosphopantothenate. ATP + Pantothenate <=> ADP + D-4'-Phosphopantothenate (R03018, EC 2.7.1.33). Catalysed by type III pantothenate kinase: K749_03175.
(2) D-4'-Phosphopantothenate <=> (R)-4'-Phosphopantothenoyl-L-cysteine. CTP + D-4'-Phosphopantothenate + L-Cysteine <=> CMP + Diphosphate + (R)-4'-Phosphopantothenoyl-L-cysteine (R04231, EC 6.3.2.5). Catalysed by phosphopantothenoylcysteine decarboxylase / phosphopantothenate---cysteine ligase: K749_03080.
(3) (R)-4'-Phosphopantothenoyl-L-cysteine <=> Pantetheine 4'-phosphate. (R)-4'-Phosphopantothenoyl-L-cysteine <=> Pantetheine 4'-phosphate + CO2 (R03269, EC 4.1.1.36). Catalysed by phosphopantothenoylcysteine decarboxylase / phosphopantothenate---cysteine ligase: K749_03080.
(4) Pantetheine 4'-phosphate <=> Dephospho-CoA. ATP + Pantetheine 4'-phosphate <=> Diphosphate + Dephospho-CoA (R03035, EC 2.7.7.3). Catalysed by pantetheine-phosphate adenylyltransferase: K749_06575.
(5) Dephospho-CoA <=> CoA. ATP + Dephospho-CoA <=> ADP + CoA (R00130, EC 2.7.1.24). Catalysed by dephospho-CoA kinase: K749_03030.

Biotin biosynthesis, pimeloyl-ACP/CoA => biotin (module M00123, complete in this genome):
(1) Pimeloyl-[acyl-carrier protein] <=> 8-Amino-7-oxononanoate. Pimeloyl-[acyl-carrier protein] + L-Alanine <=> 8-Amino-7-oxononanoate + Acyl-carrier protein + CO2 (R10124, EC 2.3.1.47). Catalysed by 8-amino-7-oxononanoate synthase: K749_01705.
(2) New starting compound: Pimeloyl-CoA <=> 8-Amino-7-oxononanoate. Pimeloyl-CoA + L-Alanine <=> 8-Amino-7-oxononanoate + CoA + CO2 (R03210, EC 2.3.1.47). Catalysed by 8-amino-7-oxononanoate synthase: K749_01705.
(3) 8-Amino-7-oxononanoate <=> 7,8-Diaminononanoate. S-Adenosyl-L-methionine + 8-Amino-7-oxononanoate <=> S-Adenosyl-4-methylthio-2-oxobutanoate + 7,8-Diaminononanoate (R03231, EC 2.6.1.62). Catalysed by adenosylmethionine---8-amino-7-oxononanoate aminotransferase: K749_00670.
(4) 7,8-Diaminononanoate <=> Dethiobiotin. ATP + 7,8-Diaminononanoate + CO2 <=> ADP + Orthophosphate + Dethiobiotin (R03182, EC 6.3.3.3). Catalysed by dethiobiotin synthetase: K749_06975.
(5) Dethiobiotin <=> Biotin. Dethiobiotin + Sulfur donor + 2 S-Adenosyl-L-methionine + 2 e- + 2 H+ <=> Biotin + 2 L-Methionine + 2 5'-Deoxyadenosine (R01078, EC 2.8.1.6). Catalysed by biotin synthase: K749_06935.

KDO2-lipid A modification pathway (module M00867, complete in this genome):
(1) H. pylori KDO2-lipid A <=> 1-Dephospho-KDO2-lipid A. H. pylori KDO2-lipid A + H2O <=> 1-Dephospho-KDO2-lipid A + Orthophosphate (R12201, EC 3.1.3.-). Catalysed by lipid A 1-phosphatase: K749_05745.
(2) 1-Dephospho-KDO2-lipid A <=> 1-PEtN-KDO2-lipid A. Phosphatidylethanolamine + 1-Dephospho-KDO2-lipid A <=> Diacylglycerol + 1-PEtN-KDO2-lipid A (R12202, EC 2.7.8.43). Catalysed by lipid A ethanolaminephosphotransferase: K749_05740.
(3) 1-PEtN-KDO2-lipid A <=> 1-PEtN-KDO-lipid A. 1-PEtN-KDO2-lipid A + H2O <=> 1-PEtN-KDO-lipid A + 3-Deoxy-D-manno-octulosonate (R12219, EC 3.2.1.144). Catalysed by 3-deoxy-D-manno-octulosonic acid-hydrolase: K749_01605; 3-deoxy-D-manno-octulosonic acid-hydrolase: K749_01610.
(4) 1-PEtN-KDO-lipid A <=> 4'-Dephosphorylated 1-PEtN-KDO-lipid A. 1-PEtN-KDO-lipid A + H2O <=> 4'-Dephosphorylated 1-PEtN-KDO-lipid A + Orthophosphate (R12203, EC 3.1.3.-). Catalysed by lipid A 4'-phosphatase: K749_05890.
(5) 4'-Dephosphorylated 1-PEtN-KDO-lipid A <=> H. pylori KDO-lipid A. 4'-Dephosphorylated 1-PEtN-KDO-lipid A + H2O <=> H. pylori KDO-lipid A + (R)-3-(Tetradecanoyloxy)hexadecanoic acid (R12204, EC 3.1.1.-). Catalysed by lipid A 3-O-deacylase: K749_02190.

Menaquinone biosynthesis, modified futalosine pathway (module M00931, complete in this genome):
(1) Chorismate <=> 3-[(1-Carboxyvinyl)oxy]benzoate. Chorismate <=> 3-[(1-Carboxyvinyl)oxy]benzoate + H2O (R10666, EC 4.2.1.151). Catalysed by chorismate dehydratase: K749_02735.
(2) 3-[(1-Carboxyvinyl)oxy]benzoate <=> 6-Amino-6-deoxyfutalosine. S-Adenosyl-L-methionine + 3-[(1-Carboxyvinyl)oxy]benzoate + H2O <=> 6-Amino-6-deoxyfutalosine + L-Methionine + HCO3- (R10667, EC 2.5.1.120). Catalysed by aminodeoxyfutalosine synthase: K749_02000.
(3) 6-Amino-6-deoxyfutalosine <=> Dehypoxanthine futalosine. 6-Amino-6-deoxyfutalosine + H2O <=> Dehypoxanthine futalosine + Adenine (R10668, EC 3.2.2.30). Catalysed by adenosylhomocysteine/aminodeoxyfutalosine nucleosidase: K749_05085.
